Arginine and proline metabolism in Bacteroides sp. 2_1_33B
Subsystem of AGORA 1.03 Bacteroides sp. 2_1_33B, a genome-scale metabolic model of Bacteroides sp. 2_1_33B. It holds 21 reactions and 19 genes.

1. N-acetylornithine carbamoyltransferase
   N(2)-acetyl-L-ornithine + Carbamoyl phosphate -> N-Acetyl-L-citrulline + phosphate  (cytosol)
   Genes: 469589.3.peg.2822

2. acetylornithine transaminase, EC 2.6.1.11
   N(2)-acetyl-L-ornithine + 2-Oxoglutarate <-> 2-acetamido-5-oxopentanoate + L-glutamate(1-)  (cytosol)
   Genes: 469589.3.peg.3866

3. glutamate 5-kinase, EC 2.7.2.11
   ATP + L-glutamate(1-) -> ADP + L-Glutamate 5-phosphate  (cytosol)
   Genes: 469589.3.peg.2819

4. Glutamate-5-semialdehyde dehydrogenase, reversible
   L-Glutamate 5-phosphate + H+ + NADPH <-> L-Glutamate 5-semialdehyde + NADP+ + phosphate  (cytosol)
   Genes: 469589.3.peg.2820

5. ornithine transacetylase, EC 2.3.1.35
   N(2)-acetyl-L-ornithine + L-glutamate(1-) <-> N-acetyl-L-glutamate(2-) + Ornithine  (cytosol)
   Genes: 469589.3.peg.1477

6. acetylglutamate kinase, EC 2.7.2.8
   N-acetyl-L-glutamate(2-) + ATP -> N-acetyl-L-gamma-glutamyl phosphate(3-) + ADP  (cytosol)
   Genes: 469589.3.peg.1053

7. putative succinylornthine synthesis (hypothetical reaction)
   Ornithine + Succinate -> H2O + N2-Succinyl-L-ornithine  (cytosol)

8. Succinylornithine transaminase, EC 2.6.1.81
   2-Oxoglutarate + N2-Succinyl-L-ornithine -> L-glutamate(1-) + N2-Succinyl-L-glutamate 5-semialdehyde  (cytosol)
   Genes: 469589.3.peg.3237

9. N-succinyl-L-ornithine transcarbamylase
   Carbamoyl phosphate + N2-Succinyl-L-ornithine -> phosphate + N-succinyl-L-citrulline  (cytosol)

10. N-succinyl-L-citrulline desuccinylase (spontaneous)
   H2O + N-succinyl-L-citrulline -> L-citrulline + H+ + Succinate  (cytosol)

11. ornithine cyclodeaminase, EC 4.3.1.12
   Ornithine -> Ammonium + L-proline  (cytosol)
   Genes: 469589.3.peg.1236

12. L-ProlineNADP+ 5-oxidoreductase
   NADP+ + L-proline <-> 1-Pyrroline-5-carboxylate + 2 H+ + NADPH  (cytosol)
   Genes: 469589.3.peg.2812

13. L-ProlineNAD+ 5-Oxidoreductase, EC 1.5.1.2, 1.5.99.8
   NAD+ + L-proline -> 1-Pyrroline-5-carboxylate + 2 H+ + NADH  (cytosol)
   Genes: 469589.3.peg.2812

14. ornithine transaminase, EC 2.6.1.13
   2-Oxoglutarate + Ornithine -> L-Glutamate 5-semialdehyde + L-glutamate(1-)  (cytosol)
   Genes: 469589.3.peg.3237

15. Agmantine deiminase
   agmatinium(2+) + H2O -> N-Carbamoylputrescine + Ammonium  (cytosol)
   Genes: 469589.3.peg.367

16. N-Carbamoylputrescine amidase
   H2O + 2 H+ + N-Carbamoylputrescine -> CO2 + Ammonium + Putrescine  (cytosol)
   Genes: 469589.3.peg.368

17. L-Erythro-4-Hydroxyglutamate:2-Oxoglutarate Aminotransferase, EC 2.6.1.23
   2-Oxoglutarate + erythro-4-hydroxy-L-glutamate(1-) -> 4-hydroxy-2-oxoglutarate(2-) + L-glutamate(1-)  (cytosol)
   Genes: 469589.3.peg.112 or 469589.3.peg.1271 or 469589.3.peg.1909 or 469589.3.peg.2593 or 469589.3.peg.301

18. 2-dehydro-3-deoxy-phosphogluconate aldolase, EC 4.1.3.16, 4.1.3.42
   4-hydroxy-2-oxoglutarate(2-) <-> glyoxylate + pyruvate  (cytosol)
   Genes: 469589.3.peg.2207

19. 5-Methylthioribose-1-Phosphate Isomerase, EC 5.3.1.23
   5-Methylthio-5-deoxy-D-ribose 1-phosphate <-> 5-Methylthio-5-deoxy-D-ribulose 1-phosphate  (cytosol)
   Genes: 469589.3.peg.2838

20. Spermidine acetyltransferase, EC 2.3.1.57
   Acetyl-CoA + Spermidine -> N(1)-acetylspermidinium(2+) + CoA + H+  (cytosol)
   Genes: 469589.3.peg.1268

21. Spermidine acetyltransferase (N8), EC 2.3.1.57, 2.6.1.29
   Acetyl-CoA + Spermidine -> CoA + H+ + N(8)-acetylspermidinium(2+)  (cytosol)
   Genes: 469589.3.peg.1268